Naphthalene degradation - Xanthomonas citri pv. citri NT17
KEGG pathway xcn00626
Organism: Xanthomonas citri pv. citri NT17 (Prokaryotes > Bacteria > other Gammaproteobacteria > Xanthomonas)
Projected from a reference pathway through KEGG orthologs, so not all of it need apply to this organism.
Class: Metabolism > Xenobiotics biodegradation and metabolism

## Reactions
* 1-Hydroxymethylnaphthalene => 1-Naphthaldehyde. 1-Hydroxymethylnaphthalene + NAD+ <=> 1-Naphthaldehyde + NADH + H+ (R06917, EC 1.1.1.1). Catalysed by alcohol dehydrogenase: J169_03006; S-(hydroxymethyl)glutathione dehydrogenase / alcohol dehydrogenase: J169_00853, J169_00769.
* (2-Naphthyl)methanol => 2-Naphthaldehyde. (2-Naphthyl)methanol + NAD+ <=> 2-Naphthaldehyde + NADH + H+ (R06927, EC 1.1.1.1). Catalysed by alcohol dehydrogenase: J169_03006; S-(hydroxymethyl)glutathione dehydrogenase / alcohol dehydrogenase: J169_00853, J169_00769.
